One subsystem of 189518.3 (emmamglass/PATHGENN), a genome-scale metabolic model of Leptospira interrogans serovar Lai str. 56601: 34 reactions.
The model file names no subsystems; reactions are grouped by the subsystem or pathway that their identifiers have in BiGG, VMH, KEGG or MetaCyc, so a group may be only a fragment of its pathway.

reaction | equation | compartment | EC | gene rule | PMID
cobalt (Co+2) transport via diffusion (extracellular to periplasm) | Co2+ [extracellular] -> Co2+ [cytosol] | several | - | - | -
Trans-Rxnbwi-115362.Ce.Maizeexp.Val_Val | L-Valine [extracellular] -> L-Valine [cytosol] | several | - | - | -
chloride (Cl-1) transport via diffusion (extracellular to periplasm) | Cl- [extracellular] -> Cl- [cytosol] | several | - | - | -
L-isoleucine transport via diffusion (extracellular to periplasm) | L-Isoleucine [extracellular] -> L-Isoleucine [cytosol] | several | - | - | -
phosphate transport via diffusion (extracellular to periplasm) | Phosphate [extracellular] -> Phosphate [cytosol] | several | - | - | -
calcium (Ca+2) transport via diffusion (extracellular to periplasm) | Ca2+ [extracellular] -> Ca2+ [cytosol] | several | - | - | -
Trans-Rxnbwi-115362.Ce.Maizeexp.Lys_Lys | L-Lysine [extracellular] -> L-Lysine [cytosol] | several | - | - | -
L-tyrosine transport via diffusion (extracellular to periplasm) | L-Tyrosine [extracellular] -> L-Tyrosine [cytosol] | several | - | - | -
L-cysteine transport via diffusion (extracellular to periplasm) | L-Cysteine [extracellular] -> L-Cysteine [cytosol] | several | - | - | -
L-leucine transport via diffusion (extracellular to periplasm) | L-Leucine [extracellular] -> L-Leucine [cytosol] | several | - | - | -
L-Leucine Transport In Via Sodium Symport | L-Leucine [extracellular] + Na+ [extracellular] -> Na+ [cytosol] + L-Leucine [cytosol] | several | - | - | -
L-histidine transport via diffusion (extracellular to periplasm) | L-Histidine [extracellular] -> L-Histidine [cytosol] | several | - | - | -
tryptophan uptake | L-Tryptophan [extracellular] -> L-Tryptophan [cytosol] | several | - | - | -
Folate Transport (Plasma Membrane) | Folate [extracellular] -> Folate [cytosol] | several | - | - | -
Potassium uptake | K+ [extracellular] -> K+ [cytosol] | several | 1.A.1.-.- | - | -
magnesium transport in/out via permease (no H+) | Mg [extracellular] -> Mg [cytosol] | several | 1.A.35.-.- | - | -
manganese transport in via permease (no H+) | Mn2+ [extracellular] -> Mn2+ [cytosol] | several | - | - | -
Hypoxanthine transport via diffusion (extracellular to periplasm) | HYXN [extracellular] -> HYXN [cytosol] | several | - | - | -
TRANS-RXN0-240.cp | BIOT [extracellular] -> BIOT [cytosol] | several | - | - | -
Riboflavin permease | Riboflavin [extracellular] -> Riboflavin [cytosol] | several | - | - | -
Pyridoxine active transporter | H2O [cytosol] + ATP [cytosol] + Pyridoxol [extracellular] -> ADP [cytosol] + Phosphate [cytosol] + H+ [cytosol] + Pyridoxol [cytosol] | several | - | - | -
L-methionine transport via diffusion (extracellular to periplasm) | L-Methionine [extracellular] -> L-Methionine [cytosol] | several | - | - | -
L-arginine transport via diffusion (extracellular to periplasm) | L-Arginine [extracellular] -> L-Arginine [cytosol] | several | - | - | -
- | L-Glutamate [extracellular] + L-Proline [extracellular] -> L-Glutamate [cytosol] + L-Proline [cytosol] | several | - | - | -
Nicotinamide Transport | Nicotinamide [extracellular] -> Nicotinamide [cytosol] | several | - | - | -
glucose transport via diffusion (extracellular to periplasm) | D-Glucose [extracellular] -> D-Glucose [cytosol] | several | - | - | -
Asparagine/Na+ symporter | L-Asparagine [extracellular] + Na+ [extracellular] -> L-Asparagine [cytosol] + Na+ [cytosol] | several | - | - | -
Na+ Glutamine symporter | L-Glutamine [extracellular] + Na+ [extracellular] -> L-Glutamine [cytosol] + Na+ [cytosol] | several | - | - | -
aspartate-glutamate peroxisomal shuttle | L-Glutamate [extracellular] + L-Aspartate [extracellular] -> L-Glutamate [cytosol] + L-Aspartate [cytosol] | several | - | - | -
L-threonine transport via diffusion (extracellular to periplasm) | L-Threonine [extracellular] -> L-Threonine [cytosol] | several | - | - | -
L-phenylalanine transport via diffusion (extracellular to periplasm) | L-Phenylalanine [extracellular] -> L-Phenylalanine [cytosol] | several | - | - | -
Alanine-Sodium Symporter | L-Alanine [extracellular] + Na+ [extracellular] -> L-Alanine [cytosol] + Na+ [cytosol] | several | - | - | -
Trans-Rxnbwi-115362.Ce.Maizeexp.Gly_Gly | Glycine [extracellular] -> Glycine [cytosol] | several | - | - | -
L-serine via sodium symport (periplasm) | L-Serine [extracellular] + Na+ [extracellular] -> L-Serine [cytosol] + Na+ [cytosol] | several | - | - | -

Subsystem: Transport